Fatty acid degradation in Saccharomyces cerevisiae S288C
Subsystem of ec3HP (hongzhonglu/Unified_Yeast_GEMs_Database), a genome-scale metabolic model of Saccharomyces cerevisiae S288C. It holds 117 reactions and 19 genes.
The model file names no subsystems; reactions are grouped by the subsystem or pathway that their identifiers have in BiGG, VMH, KEGG or MetaCyc, so a group may be only a fragment of its pathway.

reaction | equation | compartment | EC | gene rule | PMID
acetyl-CoA C-acyltransferase (palmitoyl-CoA) (No1) | 3-oxooctadecanoyl-CoA [peroxisome] + coenzyme A [peroxisome] + 1.87688e-05 prot_P27796 [cytoplasm] -> acetyl-CoA [peroxisome] + palmitoyl-CoA [peroxisome] | several | - | POT1 [YIL160C] | -
acyl-CoA oxidase (hexadecanoyl-CoA) (No1) | oxygen [peroxisome] + palmitoyl-CoA [peroxisome] + 3.56125e-06 prot_P13711 [cytoplasm] -> hexadec-2-enoyl-CoA [peroxisome] + hydrogen peroxide [peroxisome] | several | - | POX1 [YGL205W] | -
fatty-acid--CoA ligase (hexadecanoate) (reversible) (No1) | AMP [peroxisome] + diphosphate [peroxisome] + palmitoyl-CoA [peroxisome] + 0.000792707 prot_P39518 [cytoplasm] -> ATP [peroxisome] + coenzyme A [peroxisome] + palmitate [peroxisome] | several | - | FAA2 [YER015W] | -
fatty-acid--CoA ligase (hexadecanoate) (No1) | ATP [peroxisome] + coenzyme A [peroxisome] + palmitate [peroxisome] + 0.00957854 prot_P39518 [cytoplasm] -> AMP [peroxisome] + diphosphate [peroxisome] + palmitoyl-CoA [peroxisome] | several | - | FAA2 [YER015W] | -
acetyl-CoA C-acyltransferase (tetracosanoyl-CoA) (No1) | 3-oxohexacosanoyl-CoA [peroxisome] + coenzyme A [peroxisome] + 1.87688e-05 prot_P27796 [cytoplasm] -> acetyl-CoA [peroxisome] + tetracosanoyl-CoA [peroxisome] | several | - | POT1 [YIL160C] | -
acyl-CoA oxidase (tetracosanoyl-CoA) (No1) | oxygen [peroxisome] + tetracosanoyl-CoA [peroxisome] + 3.23373e-05 prot_P13711 [cytoplasm] -> hydrogen peroxide [peroxisome] + trans-tetracos-2-enoyl-CoA [peroxisome] | several | - | POX1 [YGL205W] | -
acetyl-CoA C-acyltransferase (myristoyl-CoA) (No1) | 3-oxopalmitoyl-CoA [peroxisome] + coenzyme A [peroxisome] + 1.87688e-05 prot_P27796 [cytoplasm] -> acetyl-CoA [peroxisome] + myristoyl-CoA [peroxisome] | several | - | POT1 [YIL160C] | -
acyl-CoA oxidase (tetradecanoyl-CoA) (No1) | myristoyl-CoA [peroxisome] + oxygen [peroxisome] + 3.23373e-05 prot_P13711 [cytoplasm] -> hydrogen peroxide [peroxisome] + trans-tetradec-2-enoyl-CoA [peroxisome] | several | - | POX1 [YGL205W] | -
fatty-acid--CoA ligase (tetradecanoate) (reversible) (No1) | AMP [peroxisome] + diphosphate [peroxisome] + myristoyl-CoA [peroxisome] + 0.000792707 prot_P39518 [cytoplasm] -> ATP [peroxisome] + coenzyme A [peroxisome] + myristate [peroxisome] | several | - | FAA2 [YER015W] | -
fatty-acid--CoA ligase (tetradecanoate) (No1) | ATP [peroxisome] + coenzyme A [peroxisome] + myristate [peroxisome] + 0.00957854 prot_P39518 [cytoplasm] -> AMP [peroxisome] + diphosphate [peroxisome] + myristoyl-CoA [peroxisome] | several | - | FAA2 [YER015W] | -
acetyl-CoA C-acyltransferase (lauroyl-CoA) (No1) | 3-oxotetradecanoyl-CoA [peroxisome] + coenzyme A [peroxisome] + 1.87688e-05 prot_P27796 [cytoplasm] -> acetyl-CoA [peroxisome] + lauroyl-CoA [peroxisome] | several | - | POT1 [YIL160C] | -
acyl-CoA oxidase (dodecanoyl-CoA) (No1) | lauroyl-CoA [peroxisome] + oxygen [peroxisome] + 3.23373e-05 prot_P13711 [cytoplasm] -> hydrogen peroxide [peroxisome] + trans-dodec-2-enoyl-CoA [peroxisome] | several | - | POX1 [YGL205W] | -
fatty-acid--CoA ligase (dodecanoate) (reversible) (No1) | AMP [peroxisome] + diphosphate [peroxisome] + lauroyl-CoA [peroxisome] + 0.000792707 prot_P39518 [cytoplasm] -> ATP [peroxisome] + coenzyme A [peroxisome] + laurate [peroxisome] | several | - | FAA2 [YER015W] | -
fatty-acid--CoA ligase (dodecanoate) (No1) | ATP [peroxisome] + coenzyme A [peroxisome] + laurate [peroxisome] + 0.00957854 prot_P39518 [cytoplasm] -> AMP [peroxisome] + diphosphate [peroxisome] + lauroyl-CoA [peroxisome] | several | - | FAA2 [YER015W] | -
acetyl-CoA C-acyltransferase (octanoyl-CoA) (No1) | 3-oxodecanoyl-CoA [peroxisome] + coenzyme A [peroxisome] + 1.87688e-05 prot_P27796 [cytoplasm] -> acetyl-CoA [peroxisome] + octanoyl-CoA [peroxisome] | several | - | POT1 [YIL160C] | -
acyl-CoA oxidase (octanoyl-CoA) (No1) | octanoyl-CoA [peroxisome] + oxygen [peroxisome] + 8.00512e-05 prot_P13711 [cytoplasm] -> hydrogen peroxide [peroxisome] + trans-oct-2-enoyl-CoA [peroxisome] | several | - | POX1 [YGL205W] | -
fatty-acid--CoA ligase (octanoate) (reversible) (No1) | AMP [peroxisome] + diphosphate [peroxisome] + octanoyl-CoA [peroxisome] + 0.000792707 prot_P39518 [cytoplasm] -> ATP [peroxisome] + coenzyme A [peroxisome] + octanoate [peroxisome] | several | - | FAA2 [YER015W] | -
fatty-acid--CoA ligase (octanoate) (No1) | ATP [peroxisome] + coenzyme A [peroxisome] + octanoate [peroxisome] + 0.00957854 prot_P39518 [cytoplasm] -> AMP [peroxisome] + diphosphate [peroxisome] + octanoyl-CoA [peroxisome] | several | - | FAA2 [YER015W] | -
acetyl-CoA C-acyltransferase (decanoyl-CoA) (No1) | 3-oxolauroyl-CoA [peroxisome] + coenzyme A [peroxisome] + 1.87688e-05 prot_P27796 [cytoplasm] -> acetyl-CoA [peroxisome] + decanoyl-CoA [peroxisome] | several | - | POT1 [YIL160C] | -
acyl-CoA oxidase (decanoyl-CoA) (No1) | decanoyl-CoA [peroxisome] + oxygen [peroxisome] + 0.000181554 prot_P13711 [cytoplasm] -> hydrogen peroxide [peroxisome] + trans-dec-2-enoyl-CoA [peroxisome] | several | - | POX1 [YGL205W] | -
fatty-acid--CoA ligase (decanoate) (reversible) (No1) | AMP [peroxisome] + decanoyl-CoA [peroxisome] + diphosphate [peroxisome] + 0.000792707 prot_P39518 [cytoplasm] -> ATP [peroxisome] + coenzyme A [peroxisome] + decanoate [peroxisome] | several | - | FAA2 [YER015W] | -
fatty-acid--CoA ligase (decanoate) (No1) | ATP [peroxisome] + coenzyme A [peroxisome] + decanoate [peroxisome] + 0.00957854 prot_P39518 [cytoplasm] -> AMP [peroxisome] + decanoyl-CoA [peroxisome] + diphosphate [peroxisome] | several | - | FAA2 [YER015W] | -
acyl-CoA oxidase (hexacosanoyl-CoA) (No1) | hexacosanoyl-CoA [peroxisome] + oxygen [peroxisome] + 3.23373e-05 prot_P13711 [cytoplasm] -> hydrogen peroxide [peroxisome] + trans-hexacos-2-enoyl-CoA [peroxisome] | several | - | POX1 [YGL205W] | -
alcohol dehydrogenase (ethanol to acetaldehyde) (No1) | ethanol + NAD + 1.9425e-06 prot_P00331 -> acetaldehyde + H+ + NADH | cytoplasm | - | ADH2 [YMR303C] | -
aldehyde dehydrogenase (acetaldehyde, NADP) (No1) | acetaldehyde + H2O + NADP(+) + 1.26263e-05 prot_P54115 -> acetate + 2 H+ + NADPH | cytoplasm | - | ALD6 [YPL061W] | -
alcohol dehydrogenase, (acetaldehyde to ethanol) (arm) | acetaldehyde + H+ + NADH -> pmet_r_2115 | cytoplasm | - | ADH5 [YBR145W] or ADH1 [YOL086C] | -
mitochondrial alcohol dehydrogenase (arm) | acetaldehyde + H+ + NADH -> pmet_r_0165 | mitochondrion | - | ADH4 [YGL256W] or ADH3 [YMR083W] | -
aldehyde dehydrogenase (2-methylbutanol, NAD) (arm) | 2-methylbutanal + H+ + NADH -> pmet_r_0166 | cytoplasm | - | ADH5 [YBR145W] or SFA1 [YDL168W] or ADH1 [YOL086C] | -
aldehyde dehydrogenase (2-methylbutanol, NAD) (arm) | 2-methylbutanal + H+ + NADH -> pmet_r_0167 | mitochondrion | - | ADH4 [YGL256W] or ADH3 [YMR083W] | -
aldehyde dehydrogenase (2-phenylethanol, NAD) (arm) | H+ + NADH + phenylacetaldehyde -> pmet_r_0169 | cytoplasm | - | ADH5 [YBR145W] or SFA1 [YDL168W] or ADH1 [YOL086C] | -
aldehyde dehydrogenase (2-phenylethanol, NAD) (arm) | H+ + NADH + phenylacetaldehyde -> pmet_r_0170 | mitochondrion | - | ADH4 [YGL256W] or ADH3 [YMR083W] | -
aldehyde dehydrogenase (acetylaldehyde, NAD) (No1) | acetaldehyde [mitochondrion] + H2O [mitochondrion] + NAD [mitochondrion] + 7.73754e-06 prot_P46367 [cytoplasm] -> acetate [mitochondrion] + 2 H+ [mitochondrion] + NADH [mitochondrion] | several | - | ALD4 [YOR374W] | -
aldehyde dehydrogenase (acetylaldehyde, NADP) (arm) | acetaldehyde + H2O + NADP(+) -> pmet_r_0175 | mitochondrion | - | ALD5 [YER073W] or ALD4 [YOR374W] | -
aldehyde dehydrogenase (indole-3-acetaldehyde, NAD) (No1) | H2O [mitochondrion] + indol-3-ylacetaldehyde [mitochondrion] + NAD [mitochondrion] + 3.90851e-06 prot_P46367 [cytoplasm] -> 2 H+ [mitochondrion] + indole-3-acetate [mitochondrion] + NADH [mitochondrion] | several | - | ALD4 [YOR374W] | -
aldehyde dehydrogenase (indole-3-acetaldehyde, NADP) (arm) | H2O + indol-3-ylacetaldehyde + NADP(+) -> pmet_r_0178 | mitochondrion | - | ALD5 [YER073W] or ALD4 [YOR374W] | -
aldehyde dehydrogenase (isoamyl alcohol, NAD) (arm) | 3-methylbutanal + H+ + NADH -> pmet_r_0179 | cytoplasm | - | ADH5 [YBR145W] or SFA1 [YDL168W] or ADH1 [YOL086C] | -
aldehyde dehydrogenase (isoamyl alcohol, NAD) (arm) | 3-methylbutanal + H+ + NADH -> pmet_r_0180 | mitochondrion | - | ADH4 [YGL256W] or ADH3 [YMR083W] | -
aldehyde dehydrogenase (isobutyl alcohol, NAD) (arm) | H+ + isobutyraldehyde + NADH -> pmet_r_0182 | cytoplasm | - | ADH5 [YBR145W] or SFA1 [YDL168W] or ADH1 [YOL086C] | -
aldehyde dehydrogenase (isobutyl alcohol, NAD) (arm) | H+ + isobutyraldehyde + NADH -> pmet_r_0183 | mitochondrion | - | ADH4 [YGL256W] or ADH3 [YMR083W] | -
aldehyde dehydrogenase (tryptophol, NAD) (arm) | H+ + indol-3-ylacetaldehyde + NADH -> pmet_r_0186 | cytoplasm | - | ADH5 [YBR145W] or SFA1 [YDL168W] or ADH1 [YOL086C] | -
aldehyde dehydrogenase (tryptophol, NAD) (arm) | H+ + indol-3-ylacetaldehyde + NADH -> pmet_r_0187 | mitochondrion | - | ADH4 [YGL256W] or ADH3 [YMR083W] | -
Aminobutyraldehyde dehydrogenase (No1) | 4-aminobutanal [mitochondrion] + H2O [mitochondrion] + NAD [mitochondrion] + 3.90851e-06 prot_P46367 [cytoplasm] -> gamma-aminobutyrate [mitochondrion] + 2 H+ [mitochondrion] + NADH [mitochondrion] | several | - | ALD4 [YOR374W] | -
formaldehyde dehydrogenase (No1) | formaldehyde + glutathione + NAD + 0.000217014 prot_P32771 -> H+ + NADH + S-formylglutathione | cytoplasm | - | SFA1 [YDL168W] | -
N-formyltyrosine oxidase (No1) | H+ + 2 N-formyl-L-tyrosine + NADPH + 0.000108085 prot_P21595 + 0.000108085 prot_P21623 -> N,N'-diformyldityrosine + NADP(+) | cytoplasm | - | DIT2 [YDR402C] and DIT1 [YDR403W] | -
aldehyde dehydrogenase (indole-3-acetaldehyde, NADP) (No1) | H2O + indol-3-ylacetaldehyde + NADP(+) + 1.26263e-05 prot_P54115 -> 2 H+ + indole-3-acetate + NADPH | cytoplasm | - | ALD6 [YPL061W] | -
phytoceramidase (No1) | cerotic acid [endoplasmic reticulum] + phytosphingosine [endoplasmic reticulum] + 2.17014e-06 prot_P21595 [cytoplasm] -> ceramide-2 (C26) [endoplasmic reticulum] | several | - | DIT2 [YDR402C] | -
fatty-acid--CoA ligase (tetradecanoate), ER membrane (arm) | coenzyme A + ATP + myristate -> pmet_r_2195 | endoplasmic reticulum membrane | - | FAA4 [YMR246W] or FAA1 [YOR317W] | -
fatty-acid--CoA ligase (hexadecanoate), ER membrane (arm) | coenzyme A + ATP + palmitate -> pmet_r_2196 | endoplasmic reticulum membrane | - | FAA4 [YMR246W] or FAA1 [YOR317W] | -
fatty-acid--CoA ligase (hexadecenoate), ER membrane (arm) | coenzyme A + ATP + palmitoleate -> pmet_r_2197 | endoplasmic reticulum membrane | - | FAA4 [YMR246W] or FAA1 [YOR317W] | -
fatty-acid--CoA ligase (octadecanoate), ER membrane (arm) | coenzyme A + ATP + stearate -> pmet_r_2198 | endoplasmic reticulum membrane | - | FAA4 [YMR246W] or FAA1 [YOR317W] | -
fatty-acid--CoA ligase (octadecenoate), ER membrane (arm) | coenzyme A + ATP + oleate -> pmet_r_2199 | endoplasmic reticulum membrane | - | FAA4 [YMR246W] or FAA1 [YOR317W] | -
fatty-acid--CoA ligase (tetradecanoate), lipid particle (arm) | coenzyme A + ATP + myristate -> pmet_r_2201 | lipid particle | - | FAA4 [YMR246W] or FAA1 [YOR317W] | -
fatty-acid--CoA ligase (hexadecanoate), lipid particle (arm) | coenzyme A + ATP + palmitate -> pmet_r_2202 | lipid particle | - | FAA4 [YMR246W] or FAA1 [YOR317W] | -
fatty-acid--CoA ligase (hexadecenoate), lipid particle (arm) | coenzyme A + ATP + palmitoleate -> pmet_r_2203 | lipid particle | - | FAA4 [YMR246W] or FAA1 [YOR317W] | -
fatty-acid--CoA ligase (octadecanoate), lipid particle (arm) | coenzyme A + ATP + stearate -> pmet_r_2204 | lipid particle | - | FAA4 [YMR246W] or FAA1 [YOR317W] | -
fatty-acid--CoA ligase (octadecenoate), lipid particle (arm) | coenzyme A + ATP + oleate -> pmet_r_2205 | lipid particle | - | FAA4 [YMR246W] or FAA1 [YOR317W] | -
acetyl-CoA C-acyltransferase (acetyl-CoA) (No1) | coenzyme A [peroxisome] + acetoacetyl-CoA [peroxisome] + 1.87688e-05 prot_P27796 [cytoplasm] -> 2 acetyl-CoA [peroxisome] | several | - | POT1 [YIL160C] | -
acetyl-CoA C-acyltransferase (butanoyl-CoA) (No1) | coenzyme A [peroxisome] + 3-oxohexanoyl-CoA [peroxisome] + 1.87688e-05 prot_P27796 [cytoplasm] -> acetyl-CoA [peroxisome] + butanoyl-CoA [peroxisome] | several | - | POT1 [YIL160C] | -
acyl-CoA oxidase (butanoyl-CoA) (No1) | oxygen [peroxisome] + butanoyl-CoA [peroxisome] + 3.23373e-05 prot_P13711 [cytoplasm] -> hydrogen peroxide [peroxisome] + but-2-enoyl-CoA [peroxisome] | several | - | POX1 [YGL205W] | -
acetyl-CoA C-acyltransferase (hexanoyl-CoA) (No1) | coenzyme A [peroxisome] + 3-oxooctanoyl-CoA [peroxisome] + 1.87688e-05 prot_P27796 [cytoplasm] -> acetyl-CoA [peroxisome] + hexanoyl-CoA [peroxisome] | several | - | POT1 [YIL160C] | -
acyl-CoA oxidase (hexanoyl-CoA) (No1) | oxygen [peroxisome] + hexanoyl-CoA [peroxisome] + 3.23373e-05 prot_P13711 [cytoplasm] -> hydrogen peroxide [peroxisome] + trans-hex-2-enoyl-CoA [peroxisome] | several | - | POX1 [YGL205W] | -
acetyl-CoA C-acyltransferase (stearoyl-CoA) (No1) | coenzyme A [peroxisome] + 3-oxoicosanoyl-CoA [peroxisome] + 1.87688e-05 prot_P27796 [cytoplasm] -> acetyl-CoA [peroxisome] + stearoyl-CoA [peroxisome] | several | - | POT1 [YIL160C] | -
acyl-CoA oxidase (octadecanoyl-CoA) (No1) | oxygen [peroxisome] + stearoyl-CoA [peroxisome] + 3.23373e-05 prot_P13711 [cytoplasm] -> hydrogen peroxide [peroxisome] + trans-octadec-2-enoyl-CoA [peroxisome] | several | - | POX1 [YGL205W] | -
fatty-acid--CoA ligase (octadecanoate), peroxisome (reversible) (No1) | AMP [peroxisome] + diphosphate [peroxisome] + stearoyl-CoA [peroxisome] + 0.000792707 prot_P39518 [cytoplasm] -> ATP [peroxisome] + coenzyme A [peroxisome] + stearate [peroxisome] | several | - | FAA2 [YER015W] | -
fatty-acid--CoA ligase (octadecanoate), peroxisome (No1) | ATP [peroxisome] + coenzyme A [peroxisome] + stearate [peroxisome] + 0.00957854 prot_P39518 [cytoplasm] -> AMP [peroxisome] + diphosphate [peroxisome] + stearoyl-CoA [peroxisome] | several | - | FAA2 [YER015W] | -
acetyl-CoA C-acyltransferase (icosanoyl-CoA) (No1) | coenzyme A [peroxisome] + 3-oxodocosanoyl-CoA [peroxisome] + 1.87688e-05 prot_P27796 [cytoplasm] -> acetyl-CoA [peroxisome] + icosanoyl-CoA [peroxisome] | several | - | POT1 [YIL160C] | -
acyl-CoA oxidase (icosanoyl-CoA) (No1) | oxygen [peroxisome] + icosanoyl-CoA [peroxisome] + 3.23373e-05 prot_P13711 [cytoplasm] -> hydrogen peroxide [peroxisome] + trans-icos-2-enoyl-CoA [peroxisome] | several | - | POX1 [YGL205W] | -
acetyl-CoA C-acyltransferase (docosanoyl-CoA) (No1) | coenzyme A [peroxisome] + 3-oxotetracosanoyl-CoA [peroxisome] + 1.87688e-05 prot_P27796 [cytoplasm] -> acetyl-CoA [peroxisome] + docosanoyl-CoA [peroxisome] | several | - | POT1 [YIL160C] | -
acyl-CoA oxidase (docosanoyl-CoA) (No1) | oxygen [peroxisome] + docosanoyl-CoA [peroxisome] + 3.23373e-05 prot_P13711 [cytoplasm] -> hydrogen peroxide [peroxisome] + trans-docos-2-enoyl-CoA [peroxisome] | several | - | POX1 [YGL205W] | -
acetyl-CoA C-acyltransferase (cis-tetradec-7-enoyl-CoA) (No1) | coenzyme A [peroxisome] + 3-oxo-cis-hexadec-9-enoyl-CoA [peroxisome] + 1.87688e-05 prot_P27796 [cytoplasm] -> acetyl-CoA [peroxisome] + cis-tetradec-7-enoyl-CoA [peroxisome] | several | - | POT1 [YIL160C] | -
acyl-CoA oxidase (cis-tetradec-7-enoyl-CoA) (No1) | oxygen [peroxisome] + cis-tetradec-7-enoyl-CoA [peroxisome] + 3.23373e-05 prot_P13711 [cytoplasm] -> hydrogen peroxide [peroxisome] + trans-2,cis-7-tetradecadienoyl-CoA [peroxisome] | several | - | POX1 [YGL205W] | -
acetyl-CoA C-acyltransferase (cis-dodec-5-enoyl-CoA) (No1) | coenzyme A [peroxisome] + 3-oxo-cis-tetradec-7-enoyl-CoA [peroxisome] + 1.87688e-05 prot_P27796 [cytoplasm] -> acetyl-CoA [peroxisome] + cis-dodec-5-enoyl-CoA [peroxisome] | several | - | POT1 [YIL160C] | -
acyl-CoA oxidase (cis-dodec-5-enoyl-CoA) (No1) | oxygen [peroxisome] + cis-dodec-5-enoyl-CoA [peroxisome] + 3.23373e-05 prot_P13711 [cytoplasm] -> hydrogen peroxide [peroxisome] + trans-2,cis-5-dodecadienoyl-CoA [peroxisome] | several | - | POX1 [YGL205W] | -
delta3,delta2-enoyl-CoA isomerase (trans-2,cis-5-dodecadienoyl-CoA) (No1) | trans-2,cis-5-dodecadienoyl-CoA [peroxisome] + 4.2735e-05 prot_Q05871 [cytoplasm] -> trans-3,cis-5-dodecadienoyl-CoA [peroxisome] | several | - | ECI1 [YLR284C] | -
acetyl-CoA C-acyltransferase (cis-dec-3-enoyl-CoA) (No1) | coenzyme A [peroxisome] + 3-oxo-cis-dodec-5-enoyl-CoA [peroxisome] + 1.87688e-05 prot_P27796 [cytoplasm] -> acetyl-CoA [peroxisome] + cis-dec-3-enoyl-CoA [peroxisome] | several | - | POT1 [YIL160C] | -
delta3,delta2-enoyl-CoA isomerase (cis-dec-3-enoyl-CoA) (No1) | cis-dec-3-enoyl-CoA [peroxisome] + 4.2735e-05 prot_Q05871 [cytoplasm] -> trans-dec-2-enoyl-CoA [peroxisome] | several | - | ECI1 [YLR284C] | -
acetyl-CoA C-acyltransferase (cis-hexadec-7-enoyl-CoA) (No1) | coenzyme A [peroxisome] + 3-oxo-cis-octadec-9-enoyl-CoA [peroxisome] + 1.87688e-05 prot_P27796 [cytoplasm] -> acetyl-CoA [peroxisome] + cis-hexadec-7-enoyl-CoA [peroxisome] | several | - | POT1 [YIL160C] | -
acyl-CoA oxidase (cis-hexadec-7-enoyl-CoA) (No1) | oxygen [peroxisome] + cis-hexadec-7-enoyl-CoA [peroxisome] + 3.23373e-05 prot_P13711 [cytoplasm] -> hydrogen peroxide [peroxisome] + trans-2,cis-7-hexadecadienoyl-CoA [peroxisome] | several | - | POX1 [YGL205W] | -
acetyl-CoA C-acyltransferase (cis-tetradec-5-enoyl-CoA) (No1) | coenzyme A [peroxisome] + 3-oxo-cis-hexadec-7-enoyl-CoA [peroxisome] + 1.87688e-05 prot_P27796 [cytoplasm] -> acetyl-CoA [peroxisome] + cis-tetradec-5-enoyl-CoA [peroxisome] | several | - | POT1 [YIL160C] | -
acyl-CoA oxidase (cis-tetradec-5-enoyl-CoA) (No1) | oxygen [peroxisome] + cis-tetradec-5-enoyl-CoA [peroxisome] + 3.23373e-05 prot_P13711 [cytoplasm] -> hydrogen peroxide [peroxisome] + trans-2,cis-5-tetradecadienoyl-CoA [peroxisome] | several | - | POX1 [YGL205W] | -
delta3,delta2-enoyl-CoA isomerase (trans-2,cis-5-tetradecadienoyl-CoA) (No1) | trans-2,cis-5-tetradecadienoyl-CoA [peroxisome] + 4.2735e-05 prot_Q05871 [cytoplasm] -> trans-3,cis-5-tetradecadienoyl-CoA [peroxisome] | several | - | ECI1 [YLR284C] | -
acetyl-CoA C-acyltransferase (cis-dodec-3-enoyl-CoA) (No1) | coenzyme A [peroxisome] + 3-oxo-cis-tetradec-5-enoyl-CoA [peroxisome] + 1.87688e-05 prot_P27796 [cytoplasm] -> acetyl-CoA [peroxisome] + cis-dodec-3-enoyl-CoA [peroxisome] | several | - | POT1 [YIL160C] | -
delta3,delta2-enoyl-CoA isomerase (cis-dodec-3-enoyl-CoA) (No1) | cis-dodec-3-enoyl-CoA [peroxisome] + 4.2735e-05 prot_Q05871 [cytoplasm] -> trans-dodec-2-enoyl-CoA [peroxisome] | several | - | ECI1 [YLR284C] | -
delta3,delta2-enoyl-CoA isomerase (trans-dodec-3-enoyl-CoA) (No1) | trans-dodec-3-enoyl-CoA [peroxisome] + 4.2735e-05 prot_Q05871 [cytoplasm] -> trans-dodec-2-enoyl-CoA [peroxisome] | several | - | ECI1 [YLR284C] | -
delta3,delta2-enoyl-CoA isomerase (trans-tetradec-3-enoyl-CoA) (No1) | trans-tetradec-3-enoyl-CoA [peroxisome] + 4.2735e-05 prot_Q05871 [cytoplasm] -> trans-tetradec-2-enoyl-CoA [peroxisome] | several | - | ECI1 [YLR284C] | -
fatty-acid--CoA ligase (tetradecanoate), ER membrane (reversible) (arm) | myristoyl-CoA + AMP + diphosphate -> pmet_r_2195_REV | endoplasmic reticulum membrane | - | FAA4 [YMR246W] or FAA1 [YOR317W] | -
fatty-acid--CoA ligase (hexadecanoate), ER membrane (reversible) (arm) | palmitoyl-CoA + AMP + diphosphate -> pmet_r_2196_REV | endoplasmic reticulum membrane | - | FAA4 [YMR246W] or FAA1 [YOR317W] | -
fatty-acid--CoA ligase (hexadecenoate), ER membrane (reversible) (arm) | palmitoleoyl-CoA(4-) + AMP + diphosphate -> pmet_r_2197_REV | endoplasmic reticulum membrane | - | FAA4 [YMR246W] or FAA1 [YOR317W] | -
fatty-acid--CoA ligase (octadecanoate), ER membrane (reversible) (arm) | stearoyl-CoA + AMP + diphosphate -> pmet_r_2198_REV | endoplasmic reticulum membrane | - | FAA4 [YMR246W] or FAA1 [YOR317W] | -
fatty-acid--CoA ligase (octadecenoate), ER membrane (reversible) (arm) | oleoyl-CoA + AMP + diphosphate -> pmet_r_2199_REV | endoplasmic reticulum membrane | - | FAA4 [YMR246W] or FAA1 [YOR317W] | -
fatty-acid--CoA ligase (tetradecanoate), lipid particle (reversible) (arm) | diphosphate + AMP + myristoyl-CoA -> pmet_r_2201_REV | lipid particle | - | FAA4 [YMR246W] or FAA1 [YOR317W] | -
fatty-acid--CoA ligase (hexadecanoate), lipid particle (reversible) (arm) | diphosphate + AMP + palmitoyl-CoA -> pmet_r_2202_REV | lipid particle | - | FAA4 [YMR246W] or FAA1 [YOR317W] | -
fatty-acid--CoA ligase (hexadecenoate), lipid particle (reversible) (arm) | diphosphate + AMP + palmitoleoyl-CoA(4-) -> pmet_r_2203_REV | lipid particle | - | FAA4 [YMR246W] or FAA1 [YOR317W] | -
fatty-acid--CoA ligase (octadecanoate), lipid particle (reversible) (arm) | diphosphate + AMP + stearoyl-CoA -> pmet_r_2204_REV | lipid particle | - | FAA4 [YMR246W] or FAA1 [YOR317W] | -
fatty-acid--CoA ligase (octadecenoate), lipid particle (reversible) (arm) | diphosphate + AMP + oleoyl-CoA -> pmet_r_2205_REV | lipid particle | - | FAA4 [YMR246W] or FAA1 [YOR317W] | -
acetyl-CoA C-acetyltransferase (No1) | 2 acetyl-CoA + 3.08642e-07 prot_P41338 -> acetoacetyl-CoA + coenzyme A | cytoplasm | - | ERG10 [YPL028W] | -
acetyl-CoA C-acetyltransferase (reversible) (No1) | acetoacetyl-CoA + coenzyme A + 5.55556e-11 prot_P41338 -> 2 acetyl-CoA | cytoplasm | - | ERG10 [YPL028W] | -
acetyl-CoA C-acetyltransferase (No1) | 2 acetyl-CoA [mitochondrion] + 3.08642e-07 prot_P41338 [cytoplasm] -> acetoacetyl-CoA [mitochondrion] + coenzyme A [mitochondrion] | several | - | ERG10 [YPL028W] | -
acetyl-CoA C-acetyltransferase (reversible) (No1) | acetoacetyl-CoA [mitochondrion] + coenzyme A [mitochondrion] + 5.55556e-11 prot_P41338 [cytoplasm] -> 2 acetyl-CoA [mitochondrion] | several | - | ERG10 [YPL028W] | -
fatty-acid--CoA ligase (dodecanoate), ER membrane (No1) | coenzyme A [endoplasmic reticulum membrane] + ATP [endoplasmic reticulum membrane] + laurate [endoplasmic reticulum membrane] + 0.00957854 prot_P30624 [cytoplasm] -> lauroyl-CoA [endoplasmic reticulum membrane] + AMP [endoplasmic reticulum membrane] + diphosphate [endoplasmic reticulum membrane] | several | - | FAA1 [YOR317W] | -
fatty-acid--CoA ligase (dodecanoate), ER membrane (reversible) (No1) | lauroyl-CoA [endoplasmic reticulum membrane] + AMP [endoplasmic reticulum membrane] + diphosphate [endoplasmic reticulum membrane] + 0.000792707 prot_P30624 [cytoplasm] -> coenzyme A [endoplasmic reticulum membrane] + ATP [endoplasmic reticulum membrane] + laurate [endoplasmic reticulum membrane] | several | - | FAA1 [YOR317W] | -
fatty-acid--CoA ligase (dodecanoate), lipid particle (No1) | coenzyme A [lipid particle] + ATP [lipid particle] + laurate [lipid particle] + 0.00957854 prot_P30624 [cytoplasm] -> diphosphate [lipid particle] + AMP [lipid particle] + lauroyl-CoA [lipid particle] | several | - | FAA1 [YOR317W] | -
fatty-acid--CoA ligase (dodecanoate), lipid particle (reversible) (No1) | diphosphate [lipid particle] + AMP [lipid particle] + lauroyl-CoA [lipid particle] + 0.000792707 prot_P30624 [cytoplasm] -> coenzyme A [lipid particle] + ATP [lipid particle] + laurate [lipid particle] | several | - | FAA1 [YOR317W] | -
fatty-acid--CoA ligase (hexadecenoate), peroxisome (No1) | ATP [peroxisome] + coenzyme A [peroxisome] + palmitoleate [peroxisome] + 0.00957854 prot_P39518 [cytoplasm] -> AMP [peroxisome] + diphosphate [peroxisome] + palmitoleoyl-CoA(4-) [peroxisome] | several | - | FAA2 [YER015W] | -
acyl-CoA oxidase (palmitoleoyl-CoA) (No1) | oxygen [peroxisome] + palmitoleoyl-CoA(4-) [peroxisome] + 3.23373e-05 prot_P13711 [cytoplasm] -> hydrogen peroxide [peroxisome] + trans-2,cis-9-hexadecadienoyl-CoA [peroxisome] | several | - | POX1 [YGL205W] | -
fatty-acid--CoA ligase (hexadecenoate), peroxisome (reversible) (No1) | AMP [peroxisome] + diphosphate [peroxisome] + palmitoleoyl-CoA(4-) [peroxisome] + 0.000792707 prot_P39518 [cytoplasm] -> ATP [peroxisome] + coenzyme A [peroxisome] + palmitoleate [peroxisome] | several | - | FAA2 [YER015W] | -
fatty-acid--CoA ligase (octadecenoate), peroxisome (No1) | ATP [peroxisome] + coenzyme A [peroxisome] + oleate [peroxisome] + 0.00957854 prot_P39518 [cytoplasm] -> AMP [peroxisome] + diphosphate [peroxisome] + oleoyl-CoA [peroxisome] | several | - | FAA2 [YER015W] | -
acyl-CoA oxidase (oleoyl-CoA) (No1) | oleoyl-CoA [peroxisome] + oxygen [peroxisome] + 3.23373e-05 prot_P13711 [cytoplasm] -> hydrogen peroxide [peroxisome] + trans-2,cis-9-octadecadienoyl-CoA [peroxisome] | several | - | POX1 [YGL205W] | -
fatty-acid--CoA ligase (octadecenoate), peroxisome (reversible) (No1) | AMP [peroxisome] + diphosphate [peroxisome] + oleoyl-CoA [peroxisome] + 0.000792707 prot_P39518 [cytoplasm] -> ATP [peroxisome] + coenzyme A [peroxisome] + oleate [peroxisome] | several | - | FAA2 [YER015W] | -
fatty-acid--CoA ligase (arachidate), cell envelope (No1) | ATP [cell envelope] + coenzyme A [cell envelope] + arachidate [cell envelope] + 0.00957854 prot_P39002 [cytoplasm] -> AMP [cell envelope] + diphosphate [cell envelope] + icosanoyl-CoA [cell envelope] | several | - | FAA3 [YIL009W] | -
fatty-acid--CoA ligase (arachidate), cell envelope (reversible) (No1) | AMP [cell envelope] + diphosphate [cell envelope] + icosanoyl-CoA [cell envelope] + 0.000792707 prot_P39002 [cytoplasm] -> ATP [cell envelope] + coenzyme A [cell envelope] + arachidate [cell envelope] | several | - | FAA3 [YIL009W] | -
fatty-acid--CoA ligase (behenate), cell envelope (No1) | ATP [cell envelope] + coenzyme A [cell envelope] + behenate [cell envelope] + 0.00957854 prot_P39002 [cytoplasm] -> AMP [cell envelope] + diphosphate [cell envelope] + docosanoyl-CoA [cell envelope] | several | - | FAA3 [YIL009W] | -
fatty-acid--CoA ligase (behenate), cell envelope (reversible) (No1) | AMP [cell envelope] + diphosphate [cell envelope] + docosanoyl-CoA [cell envelope] + 0.000792707 prot_P39002 [cytoplasm] -> ATP [cell envelope] + coenzyme A [cell envelope] + behenate [cell envelope] | several | - | FAA3 [YIL009W] | -
fatty-acid--CoA ligase (lignoceric acid), cell envelope (No1) | ATP [cell envelope] + coenzyme A [cell envelope] + lignoceric acid [cell envelope] + 0.00957854 prot_P39002 [cytoplasm] -> AMP [cell envelope] + diphosphate [cell envelope] + tetracosanoyl-CoA [cell envelope] | several | - | FAA3 [YIL009W] | -
fatty-acid--CoA ligase (lignoceric acid), cell envelope (reversible) (No1) | AMP [cell envelope] + diphosphate [cell envelope] + tetracosanoyl-CoA [cell envelope] + 0.000792707 prot_P39002 [cytoplasm] -> ATP [cell envelope] + coenzyme A [cell envelope] + lignoceric acid [cell envelope] | several | - | FAA3 [YIL009W] | -
fatty-acid--CoA ligase (cerotic acid), cell envelope (No1) | ATP [cell envelope] + coenzyme A [cell envelope] + cerotic acid [cell envelope] + 0.00957854 prot_P39002 [cytoplasm] -> AMP [cell envelope] + diphosphate [cell envelope] + hexacosanoyl-CoA [cell envelope] | several | - | FAA3 [YIL009W] | -
fatty-acid--CoA ligase (cerotic acid), cell envelope (reversible) (No1) | AMP [cell envelope] + diphosphate [cell envelope] + hexacosanoyl-CoA [cell envelope] + 0.000792707 prot_P39002 [cytoplasm] -> ATP [cell envelope] + coenzyme A [cell envelope] + cerotic acid [cell envelope] | several | - | FAA3 [YIL009W] | -

Genes: POT1, ERG10, POX1, ADH2, ADH4, ADH3, ADH5, SFA1, ADH1, ALD6, ALD4, ALD5, FAA2, DIT2, DIT1, FAA1, FAA4, FAA3, ECI1